Starch and sucrose metabolism in an organism or community that the file does not name
Subsystem of NT5051 (franciscozorrilla/melanie_screen_GEMs), a genome-scale metabolic model of an organism or community that the file does not name. It holds 3 reactions and 5 genes.
The model file names no subsystems; reactions are grouped by the subsystem or pathway that their identifiers have in BiGG, VMH, KEGG or MetaCyc, so a group may be only a fragment of its pathway.

1. Beta-glucosidase (BGLA), EC 3.2.1.74
   H2O + Cellobiose -> 2 D-Glucose  (cytosol)
   Genes: NZ_JAHOKL010000012_1_13

2. Alpha glucosidase (MALT), EC 3.2.1.20
   H2O + Maltose -> 2 D-Glucose  (cytosol)
   Genes: NZ_JAHOKL010000002_1_177 or NZ_JAHOKL010000006_1_92 or NZ_JAHOKL010000011_1_89

3. Maltose phosphorylase (MPL), EC 2.4.1.8
   Maltose + Phosphate -> D-Glucose + Beta D Glucose 1 phosphate  (cytosol)
   Genes: NZ_JAHOKL010000012_1_4